A KEGG organism pathway
Organism: Bacillus paralicheniformis (Prokaryotes > Bacteria > Bacilli > Bacillus) (part 3 of 8)
Genes are placed on KEGG's reference pathway by orthology. The organism may not use every step.

Reaction sequence 22:
(2) D-Glucosamine 6-phosphate <=> alpha-D-Glucosamine 1-phosphate. alpha-D-Glucosamine 1-phosphate <=> D-Glucosamine 6-phosphate (R02060, EC 5.4.2.10). Catalysed by phosphoglucosamine mutase: glmM (BaLi_c02240).
(3) alpha-D-Glucosamine 1-phosphate <=> N-Acetyl-alpha-D-glucosamine 1-phosphate. Acetyl-CoA + alpha-D-Glucosamine 1-phosphate <=> CoA + N-Acetyl-alpha-D-glucosamine 1-phosphate (R05332, EC 2.3.1.157). Catalysed by bifunctional UDP-N-acetylglucosamine pyrophosphorylase / glucosamine-1-phosphate N-acetyltransferase: glmU (BaLi_c00650).
(4) N-Acetyl-alpha-D-glucosamine 1-phosphate <=> UDP-N-acetyl-alpha-D-glucosamine. UTP + N-Acetyl-alpha-D-glucosamine 1-phosphate <=> Diphosphate + UDP-N-acetyl-alpha-D-glucosamine (R00416, EC 2.7.7.23). Catalysed by bifunctional UDP-N-acetylglucosamine pyrophosphorylase / glucosamine-1-phosphate N-acetyltransferase: glmU.
(5) UDP-N-acetyl-alpha-D-glucosamine <=> UDP-N-acetyl-3-(1-carboxyvinyl)-D-glucosamine. Phosphoenolpyruvate + UDP-N-acetyl-alpha-D-glucosamine <=> UDP-N-acetyl-3-(1-carboxyvinyl)-D-glucosamine + Orthophosphate (R00660, EC 2.5.1.7). Catalysed by UDP-N-acetylglucosamine 1-carboxyvinyltransferase: murAA (BaLi_c39370), murA (BaLi_c39740).
(6) UDP-N-acetyl-3-(1-carboxyvinyl)-D-glucosamine <=> UDP-N-acetylmuramate. UDP-N-acetylmuramate + NAD+ <=> UDP-N-acetyl-3-(1-carboxyvinyl)-D-glucosamine + NADH + H+ (R03191, EC 1.3.1.98). Catalysed by UDP-N-acetylmuramate dehydrogenase: murB (BaLi_c17740). Alternatively: UDP-N-acetylmuramate + NADP+ <=> UDP-N-acetyl-3-(1-carboxyvinyl)-D-glucosamine + NADPH + H+ (R03192, EC 1.3.1.98). Catalysed by UDP-N-acetylmuramate dehydrogenase: murB.

Reaction sequence 23 (genes listed for only part of it):
(1) Oxaloacetate + Propanoyl-CoA <=> 2-Methylcitrate. 2-Methylcitrate + CoA <=> Propanoyl-CoA + Oxaloacetate + H2O (R00931, EC 2.3.3.5). Catalysed by 2-methylcitrate synthase: citZ.
(2) 2-Methylcitrate <=> 2-Methyl-trans-aconitate. Reaction R11263. No gene is listed for this step.
(3) 2-Methyl-trans-aconitate <=> (Z)-But-2-ene-1,2,3-tricarboxylate. Reaction R11264. No gene is listed for this step.
  Alternative to steps 2-3: 2-Methylcitrate <=> (Z)-But-2-ene-1,2,3-tricarboxylate. 2-Methylcitrate <=> (Z)-But-2-ene-1,2,3-tricarboxylate + H2O (R04424, EC 4.2.1.79). Catalysed by 2-methylcitrate dehydratase: mmgE (BaLi_c41040).
(4) (Z)-But-2-ene-1,2,3-tricarboxylate <=> (2S,3R)-3-Hydroxybutane-1,2,3-tricarboxylate. (2S,3R)-3-Hydroxybutane-1,2,3-tricarboxylate <=> (Z)-But-2-ene-1,2,3-tricarboxylate + H2O (R04425, EC 4.2.1.99). Catalysed by aconitate hydratase A / 2-methylisocitrate dehydratase: citB.
(5) (2S,3R)-3-Hydroxybutane-1,2,3-tricarboxylate <=> Succinate. (2S,3R)-3-Hydroxybutane-1,2,3-tricarboxylate <=> Pyruvate + Succinate (R00409, EC 4.1.3.30). Catalysed by isocitrate/methylisocitrate lyase: aceA (BaLi_c41990); methylisocitrate lyase: yqiQ (BaLi_c41050).
(6) Succinate <=> Fumarate. Reaction R02164 (sdhA, sdhB, sdhC), as in step 8 of reaction sequence 4.
(7) Fumarate <=> (S)-Malate. Reaction R01082 (fumC), as in step 9 of reaction sequence 4.
(8) (S)-Malate <=> Oxaloacetate. Reaction R00342 (mdh), as in step 10 of reaction sequence 4.

Reaction sequence 24:
(1) L-Glutamate <=> N-Acetyl-L-glutamate. Acetyl-CoA + L-Glutamate <=> CoA + N-Acetyl-L-glutamate (R00259, EC 2.3.1.1). Catalysed by glutamate N-acetyltransferase / amino-acid N-acetyltransferase: argJ (BaLi_c13390).
(2) N-Acetyl-L-glutamate <=> N-Acetyl-L-glutamate 5-phosphate. ATP + N-Acetyl-L-glutamate <=> ADP + N-Acetyl-L-glutamate 5-phosphate (R02649, EC 2.7.2.8). Catalysed by acetylglutamate kinase: argB (BaLi_c13400).
(3) N-Acetyl-L-glutamate 5-phosphate <=> N-Acetyl-L-glutamate 5-semialdehyde. N-Acetyl-L-glutamate 5-semialdehyde + Orthophosphate + NADP+ <=> N-Acetyl-L-glutamate 5-phosphate + NADPH + H+ (R03443, EC 1.2.1.38). Catalysed by N-acetyl-gamma-glutamyl-phosphate reductase: argC (BaLi_c13380).
(4) N-Acetyl-L-glutamate 5-semialdehyde <=> N-Acetylornithine. N-Acetylornithine + 2-Oxoglutarate <=> N-Acetyl-L-glutamate 5-semialdehyde + L-Glutamate (R02283, EC 2.6.1.11). Catalysed by acetylornithine/N-succinyldiaminopimelate aminotransferase: argD (BaLi_c13410).
(5) N-Acetylornithine <=> L-Ornithine. N-Acetylornithine + H2O <=> Acetate + L-Ornithine (R00669, EC 3.5.1.16). Catalysed by acetylornithine deacetylase: yodQ (BaLi_c23810). Alternatively: N-Acetylornithine + L-Glutamate <=> L-Ornithine + N-Acetyl-L-glutamate (R02282, EC 2.3.1.35). Catalysed by glutamate N-acetyltransferase / amino-acid N-acetyltransferase: argJ.

Reaction sequence 25:
(1) Acetyl-CoA + Oxaloacetate <=> Citrate. Reaction R00351 (citA, mmgD, citZ), as in step 1 of reaction sequence 4.
(2) Citrate <=> cis-Aconitate. Reaction R01325 (citB), as in step 2 of reaction sequence 4.
(3) cis-Aconitate <=> Isocitrate. Reaction R01900 (citB), as in step 2 of reaction sequence 4.
(4) Isocitrate <=> Glyoxylate. Isocitrate <=> Succinate + Glyoxylate (R00479, EC 4.1.3.1). Catalysed by isocitrate/methylisocitrate lyase: aceA.
(5) Acetyl-CoA + Glyoxylate <=> (S)-Malate. (S)-Malate + CoA <=> Acetyl-CoA + H2O + Glyoxylate (R00472, EC 2.3.3.9). Catalysed by malate synthase: aceB (BaLi_c42000).
(6) (S)-Malate <=> Oxaloacetate. Reaction R00342 (mdh), as in step 10 of reaction sequence 4.

Reaction sequence 26:
(1) L-Methionine <=> S-Adenosyl-L-methionine. Reaction R00177 (metK), as in step 1 of reaction sequence 7.
(2) S-Adenosyl-L-methionine <=> S-Adenosyl-L-homocysteine (R10404, EC 2.1.1.-). Catalysed by putative AdoMet-dependent methyltransferase: yrrT (BaLi_c29570).
(3) S-Adenosyl-L-homocysteine <=> S-Ribosyl-L-homocysteine. S-Adenosyl-L-homocysteine + H2O <=> S-Ribosyl-L-homocysteine + Adenine (R00194, EC 3.2.2.9). Catalysed by adenosylhomocysteine nucleosidase: mtnN.
(4) S-Ribosyl-L-homocysteine <=> L-Homocysteine. S-Ribosyl-L-homocysteine <=> (S)-4,5-Dihydroxypentane-2,3-dione + L-Homocysteine (R01291, EC 4.4.1.21). Catalysed by S-ribosylhomocysteine lyase: luxS (BaLi_c32810).
(5) L-Homocysteine <=> L-Cystathionine. O-Acetyl-L-serine + L-Homocysteine <=> L-Cystathionine + Acetate (R10305, EC 2.5.1.134). Catalysed by cystathionine beta-synthase (O-acetyl-L-serine): mccA (BaLi_c29550).
(6) L-Cystathionine <=> L-Cysteine. L-Cystathionine + H2O <=> L-Cysteine + Ammonia + 2-Oxobutanoate (R01001, EC 4.4.1.1). Catalysed by cystathionine gamma-lyase / homocysteine desulfhydrase: mccB (BaLi_c29540).

Reaction sequence 27:
(1) IMP <=> Xanthosine 5'-phosphate. IMP + NAD+ + H2O <=> Xanthosine 5'-phosphate + NADH + H+ (R01130, EC 1.1.1.205). Catalysed by IMP dehydrogenase: guaB (BaLi_c00140).
(2) Xanthosine 5'-phosphate <=> GMP. ATP + Xanthosine 5'-phosphate + Ammonia <=> AMP + Diphosphate + GMP (R01230, EC 6.3.5.2). Catalysed by GMP synthase (glutamine-hydrolysing): guaA (BaLi_c07750). Alternatively: ATP + Xanthosine 5'-phosphate + L-Glutamine + H2O <=> AMP + Diphosphate + GMP + L-Glutamate (R01231, EC 6.3.5.2). Catalysed by GMP synthase (glutamine-hydrolysing): guaA.
(3) GMP <=> GDP. ATP + GMP <=> ADP + GDP (R00332, EC 2.7.4.8). Catalysed by guanylate kinase: gmk (BaLi_c18220).
(4) GDP <=> GTP. ATP + GDP <=> ADP + GTP (R00330, EC 2.7.4.6). Catalysed by nucleoside-diphosphate kinase: ndk.

Reaction sequence 28:
(1) UMP <=> UDP. ATP + UMP <=> ADP + UDP (R00158, EC 2.7.4.22). Catalysed by uridylate kinase: pyrH (BaLi_c19060).
(2) UDP <=> UTP. ATP + UDP <=> ADP + UTP (R00156, EC 2.7.4.6). Catalysed by nucleoside-diphosphate kinase: ndk.
(3) UTP <=> CTP. ATP + UTP + Ammonia <=> ADP + Orthophosphate + CTP (R00571, EC 6.3.4.2). Catalysed by CTP synthase: pyrG (BaLi_c39790). Alternatively: ATP + UTP + L-Glutamine + H2O <=> ADP + Orthophosphate + CTP + L-Glutamate (R00573, EC 6.3.4.2). Catalysed by CTP synthase: pyrG.
(4) CTP <=> CDP. ATP + CDP <=> ADP + CTP (R00570, EC 2.7.4.6). Catalysed by nucleoside-diphosphate kinase: ndk.

Reaction sequence 29:
(1) L-Aspartate <=> Iminoaspartate. L-Aspartate + Oxygen <=> Iminoaspartate + Hydrogen peroxide (R00481, EC 1.4.3.16). Catalysed by L-aspartate oxidase: nadB (BaLi_c30110).
(2) Iminoaspartate <=> Quinolinate. Quinolinate + 2 H2O + Orthophosphate <=> Iminoaspartate + Glycerone phosphate (R04292, EC 2.5.1.72). Catalysed by quinolinate synthase: nadA (BaLi_c30090).
(3) Quinolinate <=> Nicotinate D-ribonucleotide. Nicotinate D-ribonucleotide + Diphosphate + CO2 <=> Quinolinate + 5-Phospho-alpha-D-ribose 1-diphosphate (R03348, EC 2.4.2.19). Catalysed by nicotinate-nucleotide pyrophosphorylase (carboxylating): nadC (BaLi_c30100).
(4) Nicotinate D-ribonucleotide <=> Deamino-NAD+. ATP + Nicotinate D-ribonucleotide <=> Diphosphate + Deamino-NAD+ (R03005, EC 2.7.7.18). Catalysed by nicotinate-nucleotide adenylyltransferase: nadD (BaLi_c28420).
(5) Deamino-NAD+ <=> NAD+. ATP + Deamino-NAD+ + Ammonia <=> AMP + Diphosphate + NAD+ (R00189, EC 6.3.1.5). Catalysed by NAD+ synthase: nadE (BaLi_c03860).

Reaction sequence 30:
(1) L-Valine <=> 3-Methyl-2-oxobutanoic acid. Reaction R01214 (BaLi_c30590, ywaA), as in step 5 of reaction sequence 5.
(2) 3-Methyl-2-oxobutanoic acid <=> 2-Dehydropantoate. 5,10-Methylenetetrahydrofolate + 3-Methyl-2-oxobutanoic acid + H2O <=> Tetrahydrofolate + 2-Dehydropantoate (R01226, EC 2.1.2.11). Catalysed by 3-methyl-2-oxobutanoate hydroxymethyltransferase: panB (BaLi_c24660).
(3) 2-Dehydropantoate <=> (R)-Pantoate. (R)-Pantoate + NADP+ <=> 2-Dehydropantoate + NADPH + H+ (R02472, EC 1.1.1.169). Catalysed by 2-dehydropantoate 2-reductase: ylbQ (BaLi_c17620).
(4) New starting compound: L-Aspartate <=> beta-Alanine. L-Aspartate <=> beta-Alanine + CO2 (R00489, EC 4.1.1.11). Catalysed by aspartate 1-decarboxylase: panD (BaLi_c24640).
(5) (R)-Pantoate + beta-Alanine <=> Pantothenate. ATP + (R)-Pantoate + beta-Alanine <=> AMP + Diphosphate + Pantothenate (R02473, EC 6.3.2.1). Catalysed by pantoate--beta-alanine ligase: panC (BaLi_c24650).

Reaction sequence 31:
(1) Pantothenate <=> D-4'-Phosphopantothenate. ATP + Pantothenate <=> ADP + D-4'-Phosphopantothenate (R03018, EC 2.7.1.33). Catalysed by type I pantothenate kinase: coaA (BaLi_c26170); type III pantothenate kinase: coaX (BaLi_c00870).
(2) D-4'-Phosphopantothenate <=> (R)-4'-Phosphopantothenoyl-L-cysteine. CTP + D-4'-Phosphopantothenate + L-Cysteine <=> CMP + Diphosphate + (R)-4'-Phosphopantothenoyl-L-cysteine (R04231, EC 6.3.2.5). Catalysed by phosphopantothenoylcysteine decarboxylase / phosphopantothenate---cysteine ligase: coaBC (BaLi_c18240).
(3) (R)-4'-Phosphopantothenoyl-L-cysteine <=> Pantetheine 4'-phosphate. (R)-4'-Phosphopantothenoyl-L-cysteine <=> Pantetheine 4'-phosphate + CO2 (R03269, EC 4.1.1.36). Catalysed by phosphopantothenoylcysteine decarboxylase / phosphopantothenate---cysteine ligase: coaBC.
(4) Pantetheine 4'-phosphate <=> Dephospho-CoA. ATP + Pantetheine 4'-phosphate <=> Diphosphate + Dephospho-CoA (R03035, EC 2.7.7.3). Catalysed by pantetheine-phosphate adenylyltransferase: coaD (BaLi_c17540).
(5) Dephospho-CoA <=> CoA. ATP + Dephospho-CoA <=> ADP + CoA (R00130, EC 2.7.1.24). Catalysed by dephospho-CoA kinase: coaE (BaLi_c31340).

Reaction sequence 32 (genes listed for only part of it):
(1) Pimeloyl-[acyl-carrier protein] <=> 8-Amino-7-oxononanoate. Pimeloyl-[acyl-carrier protein] + L-Alanine <=> 8-Amino-7-oxononanoate + Acyl-carrier protein + CO2 (R10124, EC 2.3.1.47). Catalysed by 8-amino-7-oxononanoate synthase: bioF (BaLi_c08660).
(2) New starting compound: Pimeloyl-CoA <=> 8-Amino-7-oxononanoate. Pimeloyl-CoA + L-Alanine <=> 8-Amino-7-oxononanoate + CoA + CO2 (R03210, EC 2.3.1.47). Catalysed by 8-amino-7-oxononanoate synthase: bioF.
(3) 8-Amino-7-oxononanoate <=> 7,8-Diaminononanoate. Reaction R03231. No gene is listed for this step.
  Alternative to step 3: 8-Amino-7-oxononanoate <=> 7,8-Diaminononanoate. L-Lysine + 8-Amino-7-oxononanoate <=> L-2-Aminoadipate 6-semialdehyde + 7,8-Diaminononanoate (R10699, EC 2.6.1.105). Catalysed by lysine---8-amino-7-oxononanoate aminotransferase: bioA (BaLi_c08650).
(4) 7,8-Diaminononanoate <=> Dethiobiotin. ATP + 7,8-Diaminononanoate + CO2 <=> ADP + Orthophosphate + Dethiobiotin (R03182, EC 6.3.3.3). Catalysed by dethiobiotin synthetase: bioD (BaLi_c08670).
(5) Dethiobiotin <=> Biotin. Dethiobiotin + Sulfur donor + 2 S-Adenosyl-L-methionine + 2 e- + 2 H+ <=> Biotin + 2 L-Methionine + 2 5'-Deoxyadenosine (R01078, EC 2.8.1.6). Catalysed by biotin synthase: bioB (BaLi_c08680).

Reaction sequence 33:
(1) D-Galacturonate <=> D-Tagaturonate (R01983, EC 5.3.1.12). Catalysed by glucuronate isomerase: uxaC (BaLi_c35810).
(2) D-Tagaturonate <=> D-Altronate. D-Altronate + NAD+ <=> D-Tagaturonate + NADH + H+ (R02555, EC 1.1.1.58). Catalysed by tagaturonate reductase: uxaB (BaLi_c35780).
(3) D-Altronate <=> 2-Dehydro-3-deoxy-D-gluconate. D-Altronate <=> 2-Dehydro-3-deoxy-D-gluconate + H2O (R01540, EC 4.2.1.7). Catalysed by altronate hydrolase: uxaA (BaLi_c35770).
(4) 2-Dehydro-3-deoxy-D-gluconate <=> 2-Dehydro-3-deoxy-6-phospho-D-gluconate. ATP + 2-Dehydro-3-deoxy-D-gluconate <=> ADP + 2-Dehydro-3-deoxy-6-phospho-D-gluconate (R01541, EC 2.7.1.45). Catalysed by 2-dehydro-3-deoxygluconokinase: kdgK1 (BaLi_c38390), kdgK2 (BaLi_c40810).
(5) 2-Dehydro-3-deoxy-6-phospho-D-gluconate <=> Pyruvate + D-Glyceraldehyde 3-phosphate. 2-Dehydro-3-deoxy-6-phospho-D-gluconate <=> D-Glyceraldehyde 3-phosphate + Pyruvate (R05605, EC 4.1.2.14). Catalysed by 2-dehydro-3-deoxyphosphogluconate aldolase / (4S)-4-hydroxy-2-oxoglutarate aldolase: kdgA (BaLi_c38380), dgoA (BaLi_c40800).

Reaction sequence 34:
(1) GTP <=> (8S)-3',8-Cyclo-7,8-dihydroguanosine 5'-triphosphate. GTP + S-Adenosyl-L-methionine + Reduced acceptor <=> (8S)-3',8-Cyclo-7,8-dihydroguanosine 5'-triphosphate + 5'-Deoxyadenosine + L-Methionine + Acceptor (R09394, EC 4.1.99.22). Catalysed by GTP 3',8-cyclase: moaA (BaLi_c39300).
(2) (8S)-3',8-Cyclo-7,8-dihydroguanosine 5'-triphosphate <=> Precursor Z. (8S)-3',8-Cyclo-7,8-dihydroguanosine 5'-triphosphate + H2O <=> Precursor Z + Diphosphate (R11372, EC 4.6.1.17). Catalysed by cyclic pyranopterin monophosphate synthase: moaC (BaLi_c06610).
(3) Precursor Z <=> Molybdopterin. Precursor Z + 2 Thiocarboxy-[sulfur-carrier protein] <=> Molybdopterin + 2 Sulfur-carrier protein (R09395, EC 2.8.1.12). Catalysed by molybdopterin synthase catalytic subunit: moaE (BaLi_c16780).
(4) Molybdopterin <=> Adenylated molybdopterin. ATP + Molybdopterin <=> Diphosphate + Adenylated molybdopterin (R09726, EC 2.7.7.75). Catalysed by molybdopterin adenylyltransferase: moaB (BaLi_c31660).
(5) Adenylated molybdopterin <=> Molybdoenzyme molybdenum cofactor. Adenylated molybdopterin + Molybdate <=> Molybdoenzyme molybdenum cofactor + AMP + H2O (R09735, EC 2.10.1.1). Catalysed by molybdopterin molybdotransferase: moeA (BaLi_c16760).

Reaction sequence 35:
(1) IMP <=> N6-(1,2-Dicarboxyethyl)-AMP. GTP + IMP + L-Aspartate <=> GDP + Orthophosphate + N6-(1,2-Dicarboxyethyl)-AMP (R01135, EC 6.3.4.4). Catalysed by adenylosuccinate synthase: purA (BaLi_c43230).
(2) N6-(1,2-Dicarboxyethyl)-AMP <=> AMP. N6-(1,2-Dicarboxyethyl)-AMP <=> Fumarate + AMP (R01083, EC 4.3.2.2). Catalysed by adenylosuccinate lyase: purB.
(3) AMP <=> ADP. ATP + AMP <=> 2 ADP (R00127, EC 2.7.4.3). Catalysed by adenylate kinase: adk (BaLi_c01550).
(4) ADP <=> ATP. ATP + NDP <=> ADP + Nucleoside triphosphate (R00331, EC 2.7.4.6). Catalysed by nucleoside-diphosphate kinase: ndk.

Reaction sequence 36:
(1) L-Arginine <=> Agmatine. L-Arginine <=> Agmatine + CO2 (R00566, EC 4.1.1.19). Catalysed by arginine decarboxylase: speA (BaLi_c17150).
(2) Agmatine <=> Putrescine. Agmatine + H2O <=> Putrescine + Urea (R01157, EC 3.5.3.11). Catalysed by agmatinase: speB (BaLi_c39900).
(3) New starting compound: S-Adenosyl-L-methionine <=> S-Adenosylmethioninamine. Reaction R00178 (speD), as in step 2 of reaction sequence 7.
(4) S-Adenosylmethioninamine + Putrescine <=> Spermidine. Reaction R01920 (speE), as in step 3 of reaction sequence 7.

Reaction sequence 37:
(1) Tetrahydrofolate <=> 5,10-Methylenetetrahydrofolate. 5,10-Methylenetetrahydrofolate + Glycine + H2O <=> Tetrahydrofolate + L-Serine (R00945, EC 2.1.2.1). Catalysed by glycine hydroxymethyltransferase: glyA (BaLi_c39500).
(2) 5,10-Methylenetetrahydrofolate <=> 5,10-Methenyltetrahydrofolate. 5,10-Methylenetetrahydrofolate + NADP+ <=> 5,10-Methenyltetrahydrofolate + NADPH (R01220, EC 1.5.1.5). Catalysed by methylenetetrahydrofolate dehydrogenase (NADP+) / methenyltetrahydrofolate cyclohydrolase: folD (BaLi_c26880).
(3) 5,10-Methenyltetrahydrofolate <=> 10-Formyltetrahydrofolate. 5,10-Methenyltetrahydrofolate + H2O <=> 10-Formyltetrahydrofolate + H+ (R01655, EC 3.5.4.9). Catalysed by methylenetetrahydrofolate dehydrogenase (NADP+) / methenyltetrahydrofolate cyclohydrolase: folD.
(4) 10-Formyltetrahydrofolate <=> Tetrahydrofolate. Tetrahydrofolate + Formate + ATP <=> ADP + Orthophosphate + 10-Formyltetrahydrofolate (R00943, EC 6.3.4.3). Catalysed by formate--tetrahydrofolate ligase: fhs (BaLi_c24160).

Reaction sequence 38:
(1) D-Ribulose 5-phosphate + Formaldehyde <=> D-arabino-Hex-3-ulose 6-phosphate (R05338, EC 4.1.2.43). Catalysed by 3-hexulose-6-phosphate synthase: hxlA (BaLi_c29000).
(2) D-arabino-Hex-3-ulose 6-phosphate <=> D-Fructose 6-phosphate (R05339, EC 5.3.1.27). Catalysed by 6-phospho-3-hexuloisomerase: hxlB (BaLi_c28990).
(3) D-Fructose 6-phosphate <=> D-Fructose 1,6-bisphosphate. Reaction R00756 (pfkA), as in step 3 of reaction sequence 8.
(4) D-Fructose 1,6-bisphosphate <=> D-Glyceraldehyde 3-phosphate. Reaction R01068 (fbaA), as in step 4 of reaction sequence 8.

Reaction sequence 39:
(1) Sulfate <=> Adenylyl sulfate. ATP + Sulfate <=> Diphosphate + Adenylyl sulfate (R00529, EC 2.7.7.4). Catalysed by sulfate adenylyltransferase: sat (BaLi_c18130).
(2) Adenylyl sulfate <=> 3'-Phosphoadenylyl sulfate. ATP + Adenylyl sulfate <=> ADP + 3'-Phosphoadenylyl sulfate (R00509, EC 2.7.1.25). Catalysed by adenylylsulfate kinase: cysC (BaLi_c18140).
(3) 3'-Phosphoadenylyl sulfate <=> Sulfite. Thioredoxin + 3'-Phosphoadenylyl sulfate <=> Thioredoxin disulfide + Sulfite + Adenosine 3',5'-bisphosphate (R02021, EC 1.8.4.8). Catalysed by phosphoadenosine phosphosulfate reductase: cysH (BaLi_c18110), yitB (BaLi_c22290).
(4) Sulfite <=> Hydrogen sulfide. Hydrogen sulfide + 3 NADP+ + 3 H2O <=> Sulfite + 3 NADPH + 3 H+ (R00858, EC 1.8.1.2). Catalysed by sulfite reductase (NADPH) flavoprotein alpha-component: cysJ (BaLi_c14470); sulfite reductase (NADPH) hemoprotein beta-component: cysI (BaLi_c14480).

Reaction sequence 40:
(1) Choline <=> Betaine aldehyde. Choline + NAD+ <=> Betaine aldehyde + NADH + H+ (R08557, EC 1.1.1.1). Catalysed by choline dehydrogenase: gbsB (BaLi_c33400). Alternatively: Choline + NADP+ <=> Betaine aldehyde + NADPH + H+ (R08558, EC 1.1.1.1). Catalysed by choline dehydrogenase: gbsB.
(2) Betaine aldehyde <=> Betaine. Betaine aldehyde + NAD+ + H2O <=> Betaine + NADH + 2 H+ (R02565, EC 1.2.1.8). Catalysed by betaine-aldehyde dehydrogenase: gbsA (BaLi_c33410). Alternatively: Betaine aldehyde + NADP+ + H2O <=> Betaine + NADPH + 2 H+ (R02566, EC 1.2.1.8). Catalysed by betaine-aldehyde dehydrogenase: gbsA.

Reaction sequence 41:
(1) Glycine + Lipoylprotein <=> [Protein]-S8-aminomethyldihydrolipoyllysine + CO2 (R03425, EC 1.4.4.2). Catalysed by glycine cleavage system P protein (glycine dehydrogenase) subunit 1: gcvPA (BaLi_c27160); glycine cleavage system P protein (glycine dehydrogenase) subunit 2: gcvPB (BaLi_c27150).
(2) [Protein]-S8-aminomethyldihydrolipoyllysine + Tetrahydrofolate <=> Dihydrolipoylprotein + 5,10-Methylenetetrahydrofolate + Ammonia (R04125, EC 2.1.2.10). Catalysed by glycine cleavage system T protein (aminomethyltransferase): gcvT (BaLi_c27170).
(3) Dihydrolipoylprotein <=> Lipoylprotein. Dihydrolipoylprotein + NAD+ <=> Lipoylprotein + NADH + H+ (R03815, EC 1.8.1.4). Catalysed by dihydrolipoyl dehydrogenase: acoL, pdhD, lpdV.
(4) From the substrate of step 2: Glycine + Tetrahydrofolate <=> Ammonia + 5,10-Methylenetetrahydrofolate. Glycine + Tetrahydrofolate + NAD+ <=> 5,10-Methylenetetrahydrofolate + Ammonia + CO2 + NADH + H+ (R01221, EC 1.4.1.27). Catalysed by glycine cleavage system P protein (glycine dehydrogenase) subunit 1: gcvPA; glycine cleavage system P protein (glycine dehydrogenase) subunit 2: gcvPB; dihydrolipoyl dehydrogenase: acoL, pdhD, lpdV; glycine cleavage system T protein (aminomethyltransferase): gcvT; glycine cleavage system H protein: gcvH (BaLi_c35260).

Reaction sequence 42:
(1) D-Galactose <=> alpha-D-Galactose (R10619, EC 5.1.3.3). Catalysed by aldose 1-epimerase: yoxA (BaLi_c11540).
(2) alpha-D-Galactose <=> alpha-D-Galactose 1-phosphate. ATP + alpha-D-Galactose <=> ADP + alpha-D-Galactose 1-phosphate (R01092, EC 2.7.1.6). Catalysed by galactokinase: galK (BaLi_c42730).
(3) alpha-D-Galactose 1-phosphate + UDP-glucose <=> UDP-alpha-D-galactose + D-Glucose 1-phosphate. UDP-glucose + alpha-D-Galactose 1-phosphate <=> D-Glucose 1-phosphate + UDP-alpha-D-galactose (R00955, EC 2.7.7.12). Catalysed by UDPglucose--hexose-1-phosphate uridylyltransferase: galT (BaLi_c42750).
(4) UDP-alpha-D-galactose <=> UDP-glucose. UDP-glucose <=> UDP-alpha-D-galactose (R00291, EC 5.1.3.2). Catalysed by UDP-glucose 4-epimerase: BaLi_c14160, BaLi_c38020, galE1 (BaLi_c40550), galE2 (BaLi_c41820), galE3 (BaLi_c42740).

Reaction sequence 43:
(1) 3-Methyl-2-oxobutanoic acid + Acetyl-CoA <=> alpha-Isopropylmalate. alpha-Isopropylmalate + CoA <=> Acetyl-CoA + 3-Methyl-2-oxobutanoic acid + H2O (R01213, EC 2.3.3.13). Catalysed by 2-isopropylmalate synthase: leuA (BaLi_c30550).
(2) alpha-Isopropylmalate => (2R,3S)-3-Isopropylmalate. alpha-Isopropylmalate <=> 2-Isopropylmaleate + H2O (R03968, EC 4.2.1.33). Catalysed by 3-isopropylmalate/(R)-2-methylmalate dehydratase large subunit: leuC (BaLi_c30530); 3-isopropylmalate/(R)-2-methylmalate dehydratase small subunit: leuD (BaLi_c30520). Then: (2R,3S)-3-Isopropylmalate <=> 2-Isopropylmaleate + H2O (R04001, EC 4.2.1.33). Catalysed by 3-isopropylmalate/(R)-2-methylmalate dehydratase large subunit: leuC; 3-isopropylmalate/(R)-2-methylmalate dehydratase small subunit: leuD.
(3) (2R,3S)-3-Isopropylmalate <=> 4-Methyl-2-oxopentanoate. (2R,3S)-3-Isopropylmalate + NAD+ <=> (2S)-2-Isopropyl-3-oxosuccinate + NADH + H+ (R04426, EC 1.1.1.85). Catalysed by 3-isopropylmalate dehydrogenase: leuB (BaLi_c30540). Then: 4-Methyl-2-oxopentanoate + CO2 <=> (2S)-2-Isopropyl-3-oxosuccinate (R01652). Non-enzymatic.

Reaction sequence 44 (genes listed for only part of it):
(1) Acetyl-CoA <=> Malonyl-CoA. ATP + Acetyl-CoA + HCO3- <=> ADP + Orthophosphate + Malonyl-CoA (R00742, EC 6.4.1.2). Catalysed by acetyl-CoA carboxylase, biotin carboxylase subunit: yngHA (BaLi_c22140), accC (BaLi_c26910); acetyl-CoA carboxylase carboxyl transferase subunit alpha: accA (BaLi_c31500); acetyl-CoA carboxylase carboxyl transferase subunit beta: accD (BaLi_c31510); acetyl-CoA carboxylase biotin carboxyl carrier protein: yngHB (BaLi_c22130), accB (BaLi_c26920).
(2) Malonyl-CoA <=> Malonyl-[acyl-carrier protein]. Malonyl-CoA + Acyl-carrier protein <=> CoA + Malonyl-[acyl-carrier protein] (R01626, EC 2.3.1.39). Catalysed by [acyl-carrier-protein] S-malonyltransferase: fabD (BaLi_c18440).
(3) From the substrate of step 1: Acetyl-CoA <=> Acetyl-[acyl-carrier protein]. Reaction R01624. No gene is listed for this step.
(4) Acetyl-[acyl-carrier protein] + Malonyl-[acyl-carrier protein] <=> Acetoacetyl-[acp]. Reaction R04355 (fabF), as in step 1 of reaction sequence 1.
  Alternative to steps 3-4: Acetyl-CoA + Malonyl-[acyl-carrier protein] <=> Acetoacetyl-[acp]. Acetyl-CoA + Malonyl-[acyl-carrier protein] <=> Acetoacetyl-[acp] + CoA + CO2 (R10707, EC 2.3.1.180). Catalysed by 3-oxoacyl-[acyl-carrier-protein] synthase III: fabH1 (BaLi_c12180), fabH2 (BaLi_c13530).

Reaction sequence 45 (genes listed for only part of it):
(1) D-Glucose 1-phosphate <=> UDP-glucose. UTP + D-Glucose 1-phosphate <=> Diphosphate + UDP-glucose (R00289, EC 2.7.7.9). Catalysed by UTP--glucose-1-phosphate uridylyltransferase: yngB (BaLi_c14170), gtaB (BaLi_c38150).
(2) UDP-glucose <=> Amylose. Reaction R00292. No gene is listed for this step.
(3) From the substrate of step 1: D-Glucose 1-phosphate <=> ADP-glucose. ATP + D-Glucose 1-phosphate <=> Diphosphate + ADP-glucose (R00948, EC 2.7.7.27). Catalysed by glucose-1-phosphate adenylyltransferase: glgD (BaLi_c33020), glgC (BaLi_c33030).
(4) ADP-glucose <=> Amylose. ADP-glucose + Amylose <=> ADP + Amylose (R02421, EC 2.4.1.21). Catalysed by starch synthase: glgA (BaLi_c33010).
(5) Amylose <=> Starch (R02110, EC 2.4.1.18). Catalysed by 1,4-alpha-glucan branching enzyme: glgB (BaLi_c33040).

Reaction sequence 46:
(1) L-Ornithine <=> L-Glutamate 5-semialdehyde. L-Ornithine + 2-Oxoglutarate <=> L-Glutamate 5-semialdehyde + L-Glutamate (R00667, EC 2.6.1.13). Catalysed by ornithine--oxo-acid transaminase: rocD (BaLi_c04340).
(2) L-Glutamate 5-semialdehyde <=> (S)-1-Pyrroline-5-carboxylate. L-Glutamate 5-semialdehyde <=> (S)-1-Pyrroline-5-carboxylate + H2O (R03314). Non-enzymatic.
(3) (S)-1-Pyrroline-5-carboxylate <=> L-Proline. L-Proline + NAD+ <=> (S)-1-Pyrroline-5-carboxylate + NADH + H+ (R01248, EC 1.5.1.2). Catalysed by pyrroline-5-carboxylate reductase: proG (BaLi_c15310), proH (BaLi_c22260), proI (BaLi_c26350). Alternatively: L-Proline + NADP+ <=> (S)-1-Pyrroline-5-carboxylate + NADPH + H+ (R01251, EC 1.5.1.2). Catalysed by pyrroline-5-carboxylate reductase: proG, proH, proI.
(4) L-Proline <=> (S)-1-Pyrroline-5-carboxylate. L-Proline + Quinone <=> (S)-1-Pyrroline-5-carboxylate + Hydroquinone (R01253, EC 1.5.5.2). Catalysed by proline dehydrogenase: ycgM (BaLi_c03890).

Reaction sequence 47:
(1) 5-(2-Hydroxyethyl)-4-methylthiazole <=> 4-Methyl-5-(2-phosphooxyethyl)thiazole. ATP + 5-(2-Hydroxyethyl)-4-methylthiazole <=> ADP + 4-Methyl-5-(2-phosphooxyethyl)thiazole (R04448, EC 2.7.1.50). Catalysed by hydroxyethylthiazole kinase: thiM (BaLi_c40630).
(2) New starting compound: 4-Amino-5-hydroxymethyl-2-methylpyrimidine <=> 4-Amino-2-methyl-5-(phosphooxymethyl)pyrimidine. ATP + 4-Amino-5-hydroxymethyl-2-methylpyrimidine <=> ADP + 4-Amino-2-methyl-5-(phosphooxymethyl)pyrimidine (R03471, EC 2.7.1.49). Catalysed by hydroxymethylpyrimidine/phosphomethylpyrimidine kinase: thiD.
(3) 4-Amino-2-methyl-5-(phosphooxymethyl)pyrimidine <=> 4-Amino-5-hydroxymethyl-2-methylpyrimidine diphosphate. Reaction R04509 (thiD), as in step 7 of reaction sequence 17.
(4) 4-Amino-5-hydroxymethyl-2-methylpyrimidine diphosphate + 4-Methyl-5-(2-phosphooxyethyl)thiazole <=> Thiamin monophosphate. 4-Amino-5-hydroxymethyl-2-methylpyrimidine diphosphate + 4-Methyl-5-(2-phosphooxyethyl)thiazole <=> Diphosphate + Thiamin monophosphate (R03223, EC 2.5.1.3). Catalysed by thiamine-phosphate pyrophosphorylase: thiE.

Reaction sequence 48:
(1) 3-Phospho-D-glycerate <=> 3-Phosphonooxypyruvate. 3-Phospho-D-glycerate + NAD+ <=> 3-Phosphonooxypyruvate + NADH + H+ (R01513, EC 1.1.1.95). Catalysed by D-3-phosphoglycerate dehydrogenase / 2-oxoglutarate reductase: serA (BaLi_c25330).
(2) 3-Phosphonooxypyruvate <=> O-Phospho-L-serine. O-Phospho-L-serine + 2-Oxoglutarate <=> 3-Phosphonooxypyruvate + L-Glutamate (R04173, EC 2.6.1.52). Catalysed by phosphoserine aminotransferase: serC (BaLi_c12040).
(3) O-Phospho-L-serine <=> L-Serine. O-Phospho-L-serine + H2O <=> L-Serine + Orthophosphate (R00582, EC 3.1.3.3). Catalysed by phosphoserine phosphatase: ysaA (BaLi_c31230).

Reaction sequence 49:
(1) Dimethylallyl diphosphate + Isopentenyl diphosphate <=> Geranyl diphosphate. Dimethylallyl diphosphate + Isopentenyl diphosphate <=> Diphosphate + Geranyl diphosphate (R01658, EC 2.5.1.1). Catalysed by geranylgeranyl diphosphate synthase, type II: ispA2 (BaLi_c26850).
(2) Geranyl diphosphate + Isopentenyl diphosphate <=> trans,trans-Farnesyl diphosphate. Geranyl diphosphate + Isopentenyl diphosphate <=> Diphosphate + trans,trans-Farnesyl diphosphate (R02003, EC 2.5.1.10). Catalysed by geranylgeranyl diphosphate synthase, type II: ispA2.
(3) trans,trans-Farnesyl diphosphate + Isopentenyl diphosphate <=> Geranylgeranyl diphosphate. trans,trans-Farnesyl diphosphate + Isopentenyl diphosphate <=> Diphosphate + Geranylgeranyl diphosphate (R02061, EC 2.5.1.29). Catalysed by geranylgeranyl diphosphate synthase, type II: ispA2.

Reaction sequence 50:
(1) L-Glutamate <=> L-Glutamyl 5-phosphate. ATP + L-Glutamate <=> ADP + L-Glutamyl 5-phosphate (R00239, EC 2.7.2.11). Catalysed by glutamate 5-kinase: proB (BaLi_c15540), proJ (BaLi_c22250).
(2) L-Glutamyl 5-phosphate <=> L-Glutamate 5-semialdehyde. L-Glutamate 5-semialdehyde + Orthophosphate + NADP+ <=> L-Glutamyl 5-phosphate + NADPH + H+ (R03313, EC 1.2.1.41). Catalysed by glutamate-5-semialdehyde dehydrogenase: proA1 (BaLi_c15550), proA2 (BaLi_c22240).
(3) L-Glutamate 5-semialdehyde <=> (S)-1-Pyrroline-5-carboxylate. L-Glutamate 5-semialdehyde <=> (S)-1-Pyrroline-5-carboxylate + H2O (R03314). Non-enzymatic.
(4) (S)-1-Pyrroline-5-carboxylate <=> L-Proline. Reaction R01251 (proG, proH, proI), as in step 3 of reaction sequence 46.

Name of this pathway: Metabolic pathways - Bacillus paralicheniformis
KEGG pathway blh01100
